One subsystem of Path2Models BMID000000140208, a genome-scale metabolic model of Yersinia pseudotuberculosis serotype O:3 (strain YPIII): 6 reactions and 12 genes.
The model assigns no subsystems; reactions are grouped by the KEGG pathway of their KEGG reaction, so a group may be only a fragment of its pathway. Arrows are two-way because the pipeline did not curate directions.

1. R03898, EC 4.2.1.35
   H2O + citraconate(2-) ⇌ D-erythro-3-methylmalate(2-)  (intracellular)
   Genes: YPK_3537 or YPK_3538
   KEGG R03898

2. (2R,3S)-3-methylmalate:NAD+ oxidoreductase, EC 1.1.1.85, 1.1.1.n5
   NADH(2-) + CO(2) + 2-oxobutanoate ⇌ D-erythro-3-methylmalate(2-) + NAD(+)  (intracellular)
   Genes: YPK_3536
   KEGG R00994

3. (R)-2-Methylmalate hydro-lyase, EC 4.2.1.35
   H2O + citraconate(2-) ⇌ D-citramalate(2-)  (intracellular)
   Genes: YPK_3537 or YPK_3538
   KEGG R03896

4. pyruvate:pyruvate acetaldehydetransferase (decarboxylating), EC 2.2.1.6, 4.1.3.18
   H(+) + 2 pyruvate ⇌ CO(2) + 2-acetyllactate  (intracellular)
   Genes: YPK_1949 or YPK_1950 or YPK_3530 or YPK_3531 or YPK_4060 or YPK_4061
   KEGG R00006, R00226

5. 4-hydroxy-4-methyl-2-oxoglutarate pyruvate-lyase (pyruvate-forming), EC 4.1.3.17
   2 pyruvate ⇌ 4-hydroxy-4-methyl-2-oxoglutarate(2-)  (intracellular)
   Genes: YPK_4121
   KEGG R00008

6. Itaconate:CoA ligase (ADP-forming), EC 6.2.1.5
   CoA + itaconate(2-) + ATP ⇌ itaconyl-CoA(5-) + ADP + phosphate  (intracellular)
   Genes: YPK_2965 or YPK_2966
   KEGG R02404

Subsystem: C5-Branched dibasic acid metabolism